Carnitine shuttle (endoplasmic reticular) in Homo sapiens
Subsystem of model (SysBioChalmers/EnzymeConstrained_humanModels), a genome-scale metabolic model of Homo sapiens. It holds 131 reactions and 7 genes.

1. HMR_2780, EC 2.3.1.7
   CoA + O-acetylcarnitine ⇌ acetyl-CoA + L-carnitine  (endoplasmic reticulum)
   Genes: CRAT
   Evidence: PMID 14598172, 2351134, 6361812, 8132483

2. HMR_2778
   L-carnitine [cytosol] + O-acetylcarnitine [endoplasmic reticulum] ⇌ L-carnitine [endoplasmic reticulum] + O-acetylcarnitine [cytosol]
   Genes: SLC22A5
   Evidence: PMID 14598172, 18406340, 6361812, 8132483, 1735445, 1988962, 2351134, 2355017, 7892212

3. HMR_2783
   L-carnitine [cytosol] + malonyl-carnitin [endoplasmic reticulum] ⇌ L-carnitine [endoplasmic reticulum] + malonyl-carnitin [cytosol]
   Genes: SLC25A20 or SLC25A29
   Evidence: PMID 14598172, 18406340, 6361812, 8132483, 1735445, 1988962, 2351134, 2355017, 7892212

4. HMR_2785, EC 2.3.1.7
   CoA + malonyl-carnitin ⇌ L-carnitine + malonyl-CoA  (endoplasmic reticulum)
   Genes: CRAT
   Evidence: PMID 1735445, 1988962, 2355017, 6361812, 7892212

5. HMR_2787
   dodecanoylcarnitine [endoplasmic reticulum] + L-carnitine [cytosol] ⇌ dodecanoylcarnitine [cytosol] + L-carnitine [endoplasmic reticulum]
   Genes: SLC22A5

6. HMR_2788, EC 2.3.1.7
   CoA + dodecanoylcarnitine ⇌ lauroyl-CoA + L-carnitine  (endoplasmic reticulum)
   Genes: CRAT

7. HMR_2789
   L-carnitine [cytosol] + tridecanoylcarnitine [endoplasmic reticulum] ⇌ L-carnitine [endoplasmic reticulum] + tridecanoylcarnitine [cytosol]
   Genes: SLC22A5

8. HMR_2790, EC 2.3.1.7
   CoA + tridecanoylcarnitine ⇌ L-carnitine + tridecanoyl-CoA  (endoplasmic reticulum)
   Genes: CRAT

9. HMR_2791
   L-carnitine [cytosol] + tetradecanoylcarnitine [endoplasmic reticulum] ⇌ L-carnitine [endoplasmic reticulum] + tetradecanoylcarnitine [cytosol]
   Genes: SLC22A5

10. HMR_2792, EC 2.3.1.7
   CoA + tetradecanoylcarnitine ⇌ L-carnitine + myristoyl-CoA  (endoplasmic reticulum)
   Genes: CRAT

11. HMR_2793
   L-carnitine [cytosol] + tetradecenoylcarnitine(5) [endoplasmic reticulum] ⇌ L-carnitine [endoplasmic reticulum] + tetradecenoylcarnitine(5) [cytosol]
   Genes: SLC22A5

12. HMR_2794, EC 2.3.1.7
   (9E)-tetradecenoyl-CoA + L-carnitine ⇌ CoA + tetradecenoylcarnitine(5)  (endoplasmic reticulum)
   Genes: CRAT

13. HMR_2795
   L-carnitine [cytosol] + tetradecenoylcarnitine(7) [endoplasmic reticulum] ⇌ L-carnitine [endoplasmic reticulum] + tetradecenoylcarnitine(7) [cytosol]
   Genes: SLC22A5

14. HMR_2796, EC 2.3.1.7
   (7Z)-tetradecenoyl-CoA + L-carnitine ⇌ CoA + tetradecenoylcarnitine(7)  (endoplasmic reticulum)
   Genes: CRAT

15. HMR_2797
   L-carnitine [cytosol] + tetradecenoylcarnitine(9) [endoplasmic reticulum] ⇌ L-carnitine [endoplasmic reticulum] + tetradecenoylcarnitine(9) [cytosol]
   Genes: SLC22A5

16. HMR_2798, EC 2.3.1.7
   5-tetradecenoyl-CoA + L-carnitine ⇌ CoA + tetradecenoylcarnitine(9)  (endoplasmic reticulum)
   Genes: CRAT

17. HMR_2799
   L-carnitine [cytosol] + pentadecanoylcarnitine [endoplasmic reticulum] ⇌ L-carnitine [endoplasmic reticulum] + pentadecanoylcarnitine [cytosol]
   Genes: SLC22A5

18. HMR_2800, EC 2.3.1.7
   CoA + pentadecanoylcarnitine ⇌ L-carnitine + pentadecanoyl-CoA  (endoplasmic reticulum)
   Genes: CRAT

19. HMR_2801
   L-carnitine [cytosol] + L-palmitoylcarnitine [endoplasmic reticulum] ⇌ L-carnitine [endoplasmic reticulum] + L-palmitoylcarnitine [cytosol]
   Genes: SLC22A5
   Evidence: PMID 14598172, 18406340, 6361812, 8132483, 1735445, 1988962, 2351134, 2355017, 7892212, 9399886

20. HMR_2803, EC 2.3.1.7
   CoA + L-palmitoylcarnitine ⇌ L-carnitine + palmitoyl-CoA  (endoplasmic reticulum)
   Genes: CRAT
   Evidence: PMID 1735445, 1988962, 2355017, 6361812, 7892212, 7711730

21. HMR_2805
   hexadecenoylcarnitine(9) [endoplasmic reticulum] + L-carnitine [cytosol] ⇌ hexadecenoylcarnitine(9) [cytosol] + L-carnitine [endoplasmic reticulum]
   Genes: SLC22A5

22. HMR_2806, EC 2.3.1.7
   7-hexadecenoyl-CoA + L-carnitine ⇌ CoA + hexadecenoylcarnitine(9)  (endoplasmic reticulum)
   Genes: CRAT

23. HMR_2807
   L-carnitine [cytosol] + palmitoleoyl-carnitine [endoplasmic reticulum] ⇌ L-carnitine [endoplasmic reticulum] + palmitoleoyl-carnitine [cytosol]
   Genes: SLC22A5
   Evidence: PMID 14598172, 18406340, 6361812, 8132483, 1735445, 1988962, 2351134, 2355017, 7892212

24. HMR_2809, EC 2.3.1.7
   CoA + palmitoleoyl-carnitine ⇌ L-carnitine + palmitoleoyl-CoA  (endoplasmic reticulum)
   Genes: CRAT
   Evidence: PMID 1735445, 1988962, 2355017, 6361812, 7892212

25. HMR_2811
   heptadecanoylcarnitine [endoplasmic reticulum] + L-carnitine [cytosol] ⇌ heptadecanoylcarnitine [cytosol] + L-carnitine [endoplasmic reticulum]
   Genes: SLC22A5

26. HMR_2812, EC 2.3.1.7
   CoA + heptadecanoylcarnitine ⇌ heptadecanoyl-CoA + L-carnitine  (endoplasmic reticulum)
   Genes: CRAT

27. HMR_2813
   heptadecenoylcarnitine(7) [endoplasmic reticulum] + L-carnitine [cytosol] ⇌ heptadecenoylcarnitine(7) [cytosol] + L-carnitine [endoplasmic reticulum]
   Genes: SLC22A5

28. HMR_2814, EC 2.3.1.7
   (10Z)-heptadecenoyl-CoA + L-carnitine ⇌ CoA + heptadecenoylcarnitine(7)  (endoplasmic reticulum)
   Genes: CRAT

29. HMR_2815
   heptadecenoylcarnitine(8) [endoplasmic reticulum] + L-carnitine [cytosol] ⇌ heptadecenoylcarnitine(8) [cytosol] + L-carnitine [endoplasmic reticulum]
   Genes: SLC22A5

30. HMR_2816, EC 2.3.1.7
   9-heptadecenoyl-CoA + L-carnitine ⇌ CoA + heptadecenoylcarnitine(8)  (endoplasmic reticulum)
   Genes: CRAT

31. HMR 2817 (HMR_2817)
   L-carnitine [cytosol] + stearoylcarnitine [endoplasmic reticulum] ⇌ L-carnitine [endoplasmic reticulum] + stearoylcarnitine [cytosol]
   Genes: SLC22A5

32. Carnitine O-Acetyltransferase (HMR_2819), EC 2.3.1.7
   CoA + stearoylcarnitine ⇌ L-carnitine + stearoyl-CoA  (endoplasmic reticulum)
   Genes: CRAT

33. HMR 2821 (HMR_2821)
   L-carnitine [cytosol] + octadecenoylcarnitine(5) [endoplasmic reticulum] ⇌ L-carnitine [endoplasmic reticulum] + octadecenoylcarnitine(5) [cytosol]
   Genes: SLC22A5

34. HMR_2822, EC 2.3.1.7
   (13Z)-octadecenoyl-CoA + L-carnitine ⇌ CoA + octadecenoylcarnitine(5)  (endoplasmic reticulum)
   Genes: CRAT

35. HMR_2823
   L-carnitine [cytosol] + octadecenoylcarnitine(7) [endoplasmic reticulum] ⇌ L-carnitine [endoplasmic reticulum] + octadecenoylcarnitine(7) [cytosol]
   Genes: SLC22A5

36. HMR_2824, EC 2.3.1.7
   CoA + octadecenoylcarnitine(7) ⇌ cis-vaccenoyl-CoA + L-carnitine  (endoplasmic reticulum)
   Genes: CRAT

37. HMR_2825
   L-carnitine [endoplasmic reticulum] + L-oleoylcarnitine [cytosol] → L-carnitine [cytosol] + L-oleoylcarnitine [endoplasmic reticulum]
   Genes: SLC22A5
   Evidence: PMID 14598172, 18406340, 6361812, 8132483, 1735445, 1988962, 2351134, 2355017, 7892212

38. HMR_2831
   L-carnitine [cytosol] + octadecenoylcarnitine(11) [endoplasmic reticulum] ⇌ L-carnitine [endoplasmic reticulum] + octadecenoylcarnitine(11) [cytosol]
   Genes: SLC22A5

39. Carnitine O-Acetyltransferase (HMR_2827), EC 2.3.1.7
   CoA + L-oleoylcarnitine ⇌ L-carnitine + oleoyl-CoA  (endoplasmic reticulum)
   Genes: CRAT
   Evidence: PMID 1735445, 1988962, 2355017, 6361812, 7892212

40. HMR_2829
   (9E)-octadecenoylcarnitine [cytosol] + L-carnitine [endoplasmic reticulum] → (9E)-octadecenoylcarnitine [endoplasmic reticulum] + L-carnitine [cytosol]
   Genes: SLC22A5

41. HMR_2830, EC 2.3.1.7
   (9E)-octadecenoylcarnitine + CoA → (9E)-octadecenoyl-CoA + L-carnitine  (endoplasmic reticulum)
   Genes: CRAT

42. HMR_2832, EC 2.3.1.7
   (7Z)-octadecenoyl-CoA + L-carnitine ⇌ CoA + octadecenoylcarnitine(11)  (endoplasmic reticulum)
   Genes: CRAT

43. HMR_2833
   (6Z,9Z)-octadecadienoylcarnitine [cytosol] + L-carnitine [endoplasmic reticulum] → (6Z,9Z)-octadecadienoylcarnitine [endoplasmic reticulum] + L-carnitine [cytosol]
   Genes: SLC22A5

44. HMR_2834, EC 2.3.1.7
   (6Z,9Z)-octadecadienoylcarnitine + CoA → (6Z,9Z)-octadecadienoyl-CoA + L-carnitine  (endoplasmic reticulum)
   Genes: CRAT

45. HMR_2835
   L-carnitine [cytosol] + nonadecanoylcarnitine [endoplasmic reticulum] ⇌ L-carnitine [endoplasmic reticulum] + nonadecanoylcarnitine [cytosol]
   Genes: SLC22A5

46. HMR_2836, EC 2.3.1.7
   CoA + nonadecanoylcarnitine ⇌ L-carnitine + nonadecanoyl-CoA  (endoplasmic reticulum)
   Genes: CRAT

47. HMR_2837
   eicosanoylcarnitine [endoplasmic reticulum] + L-carnitine [cytosol] ⇌ eicosanoylcarnitine [cytosol] + L-carnitine [endoplasmic reticulum]
   Genes: SLC22A5

48. HMR_2838, EC 2.3.1.7
   CoA + eicosanoylcarnitine ⇌ eicosanoyl-CoA + L-carnitine  (endoplasmic reticulum)
   Genes: CRAT

49. HMR_2839
   eicosenoylcarnitine(9) [endoplasmic reticulum] + L-carnitine [cytosol] ⇌ eicosenoylcarnitine(9) [cytosol] + L-carnitine [endoplasmic reticulum]
   Genes: SLC22A5

50. HMR_2840, EC 2.3.1.7
   (11Z)-eicosenoyl-CoA + L-carnitine ⇌ CoA + eicosenoylcarnitine(9)  (endoplasmic reticulum)
   Genes: CRAT

51. HMR_2841
   eicosenoylcarnitine(11) [endoplasmic reticulum] + L-carnitine [cytosol] ⇌ eicosenoylcarnitine(11) [cytosol] + L-carnitine [endoplasmic reticulum]
   Genes: SLC22A5

52. HMR_2842, EC 2.3.1.7
   9-eicosenoyl-CoA + L-carnitine ⇌ CoA + eicosenoylcarnitine(11)  (endoplasmic reticulum)
   Genes: CRAT

53. HMR_2843
   eicosenoylcarnitine(7) [endoplasmic reticulum] + L-carnitine [cytosol] ⇌ eicosenoylcarnitine(7) [cytosol] + L-carnitine [endoplasmic reticulum]
   Genes: SLC22A5

54. HMR_2844, EC 2.3.1.7
   (13Z)-eicosenoyl-CoA + L-carnitine ⇌ CoA + eicosenoylcarnitine(7)  (endoplasmic reticulum)
   Genes: CRAT

55. HMR_2845
   (8Z,11Z)-eicosadienoylcarnitine [cytosol] + L-carnitine [endoplasmic reticulum] ⇌ (8Z,11Z)-eicosadienoylcarnitine [endoplasmic reticulum] + L-carnitine [cytosol]
   Genes: SLC22A5

56. HMR_2846, EC 2.3.1.7
   (8Z,11Z)-eicosadienoyl-CoA + L-carnitine ⇌ (8Z,11Z)-eicosadienoylcarnitine + CoA  (endoplasmic reticulum)
   Genes: CRAT

57. HMR_2847
   (5Z,8Z,11Z)-eicosatrienoylcarnitine [cytosol] + L-carnitine [endoplasmic reticulum] ⇌ (5Z,8Z,11Z)-eicosatrienoylcarnitine [endoplasmic reticulum] + L-carnitine [cytosol]
   Genes: SLC22A5

58. HMR_2848, EC 2.3.1.7
   (5Z,8Z,11Z)-eicosatrienoyl-CoA + L-carnitine ⇌ (5Z,8Z,11Z)-eicosatrienoylcarnitine + CoA  (endoplasmic reticulum)
   Genes: CRAT

59. HMR_2849
   heneicosanoylcarnitine [endoplasmic reticulum] + L-carnitine [cytosol] ⇌ heneicosanoylcarnitine [cytosol] + L-carnitine [endoplasmic reticulum]
   Genes: SLC22A5

60. HMR_2850, EC 2.3.1.7
   CoA + heneicosanoylcarnitine ⇌ heneicosanoyl-CoA + L-carnitine  (endoplasmic reticulum)
   Genes: CRAT

61. HMR 2851 (HMR_2851)
   docosanoylcarnitine [endoplasmic reticulum] + L-carnitine [cytosol] ⇌ docosanoylcarnitine [cytosol] + L-carnitine [endoplasmic reticulum]
   Genes: SLC22A5

62. Carnitine O-Acetyltransferase (HMR_2852), EC 2.3.1.7
   CoA + docosanoylcarnitine ⇌ docosanoyl-CoA + L-carnitine  (endoplasmic reticulum)
   Genes: CRAT

63. HMR_2853
   docosenoylcarnitine [endoplasmic reticulum] + L-carnitine [cytosol] ⇌ docosenoylcarnitine [cytosol] + L-carnitine [endoplasmic reticulum]
   Genes: SLC22A5

64. HMR_2854, EC 2.3.1.7
   (13Z)-docosenoyl-CoA + L-carnitine ⇌ CoA + docosenoylcarnitine  (endoplasmic reticulum)
   Genes: CRAT

65. HMR_2855
   docosenoylcarnitine(11) [endoplasmic reticulum] + L-carnitine [cytosol] ⇌ docosenoylcarnitine(11) [cytosol] + L-carnitine [endoplasmic reticulum]
   Genes: SLC22A5

66. HMR_2856, EC 2.3.1.7
   (11Z)-docosenoyl-CoA + L-carnitine ⇌ CoA + docosenoylcarnitine(11)  (endoplasmic reticulum)
   Genes: CRAT

67. HMR 2857 (HMR_2857)
   L-carnitine [cytosol] + octadecatrienoylcarnitine [endoplasmic reticulum] ⇌ L-carnitine [endoplasmic reticulum] + octadecatrienoylcarnitine [cytosol]
   Genes: SLC22A5

68. Carnitine O-Acetyltransferase (HMR_2859), EC 2.3.1.7
   CoA + octadecatrienoylcarnitine ⇌ L-carnitine + linolenoyl-CoA  (endoplasmic reticulum)
   Genes: CRAT

69. HMR 2861 (HMR_2861)
   (6Z,9Z,12Z,15Z)-octadecatetraenoylcarnitine [cytosol] + L-carnitine [endoplasmic reticulum] ⇌ (6Z,9Z,12Z,15Z)-octadecatetraenoylcarnitine [endoplasmic reticulum] + L-carnitine [cytosol]
   Genes: SLC22A5

70. Carnitine O-Acetyltransferase (HMR_2862), EC 2.3.1.7
   (6Z,9Z,12Z,15Z)-octadecatetraenoyl-CoA + L-carnitine ⇌ (6Z,9Z,12Z,15Z)-octadecatetraenoylcarnitine + CoA  (endoplasmic reticulum)
   Genes: CRAT

71. HMR_2863
   (8Z,11Z,14Z,17Z)-eicosatetraenoylcarnitine [cytosol] + L-carnitine [endoplasmic reticulum] ⇌ (8Z,11Z,14Z,17Z)-eicosatetraenoylcarnitine [endoplasmic reticulum] + L-carnitine [cytosol]
   Genes: SLC22A5

72. HMR_2864, EC 2.3.1.7
   (8Z,11Z,14Z,17Z)-eicosatetraenoyl-CoA + L-carnitine ⇌ (8Z,11Z,14Z,17Z)-eicosatetraenoylcarnitine + CoA  (endoplasmic reticulum)
   Genes: CRAT

73. HMR 2865 (HMR_2865)
   (5Z,8Z,11Z,14Z,17Z)-eicosapentaenoylcarnitine [cytosol] + L-carnitine [endoplasmic reticulum] ⇌ (5Z,8Z,11Z,14Z,17Z)-eicosapentaenoylcarnitine [endoplasmic reticulum] + L-carnitine [cytosol]
   Genes: SLC22A5

74. Carnitine O-Acetyltransferase (HMR_2866), EC 2.3.1.7
   (5Z,8Z,11Z,14Z,17Z)-eicosapentaenoyl-CoA + L-carnitine ⇌ (5Z,8Z,11Z,14Z,17Z)-eicosapentaenoylcarnitine + CoA  (endoplasmic reticulum)
   Genes: CRAT

75. HMR_2867
   (7Z,10Z,13Z,16Z,19Z)-docosapentaenoylcarnitine [cytosol] + L-carnitine [endoplasmic reticulum] ⇌ (7Z,10Z,13Z,16Z,19Z)-docosapentaenoylcarnitine [endoplasmic reticulum] + L-carnitine [cytosol]
   Genes: SLC22A5

76. HMR_2868, EC 2.3.1.7
   (7Z,10Z,13Z,16Z,19Z)-docosapentaenoyl-CoA + L-carnitine ⇌ (7Z,10Z,13Z,16Z,19Z)-docosapentaenoylcarnitine + CoA  (endoplasmic reticulum)
   Genes: CRAT

77. HMR_2869
   docosahexaenoylcarnitine [endoplasmic reticulum] + L-carnitine [cytosol] ⇌ docosahexaenoylcarnitine [cytosol] + L-carnitine [endoplasmic reticulum]
   Genes: SLC22A5

78. HMR_2870, EC 2.3.1.7
   (4Z,7Z,10Z,13Z,16Z,19Z)-docosahexaenoyl-CoA + L-carnitine ⇌ CoA + docosahexaenoylcarnitine  (endoplasmic reticulum)
   Genes: CRAT

79. HMR_2871
   (11Z,14Z,17Z)-eicosatrienoylcarnitine [cytosol] + L-carnitine [endoplasmic reticulum] ⇌ (11Z,14Z,17Z)-eicosatrienoylcarnitine [endoplasmic reticulum] + L-carnitine [cytosol]
   Genes: SLC22A5

80. HMR_2872, EC 2.3.1.7
   (11Z,14Z,17Z)-eicosatrienoyl-CoA + L-carnitine ⇌ (11Z,14Z,17Z)-eicosatrienoylcarnitine + CoA  (endoplasmic reticulum)
   Genes: CRAT

81. HMR_2873
   13,16,19-docosatrienoylcarnitine [cytosol] + L-carnitine [endoplasmic reticulum] ⇌ 13,16,19-docosatrienoylcarnitine [endoplasmic reticulum] + L-carnitine [cytosol]
   Genes: SLC22A5

82. HMR_2874, EC 2.3.1.7
   13,16,19-docosatrienoyl-CoA + L-carnitine ⇌ 13,16,19-docosatrienoylcarnitine + CoA  (endoplasmic reticulum)
   Genes: CRAT

83. HMR_2875
   10,13,16,19-docosatetraenoylcarnitine [cytosol] + L-carnitine [endoplasmic reticulum] ⇌ 10,13,16,19-docosatetraenoylcarnitine [endoplasmic reticulum] + L-carnitine [cytosol]
   Genes: SLC22A5

84. HMR_2876, EC 2.3.1.7
   10,13,16,19-docosatetraenoyl-CoA + L-carnitine ⇌ 10,13,16,19-docosatetraenoylcarnitine + CoA  (endoplasmic reticulum)
   Genes: CRAT

85. HMR_2878
   12,15,18,21-tetracosatetraenoylcarnitine [cytosol] + L-carnitine [endoplasmic reticulum] ⇌ 12,15,18,21-tetracosatetraenoylcarnitine [endoplasmic reticulum] + L-carnitine [cytosol]
   Genes: SLC22A5

86. HMR_2879, EC 2.3.1.7
   12,15,18,21-tetracosatetraenoyl-CoA + L-carnitine ⇌ 12,15,18,21-tetracosatetraenoylcarnitine + CoA  (endoplasmic reticulum)
   Genes: CRAT

87. HMR_2880
   L-carnitine [cytosol] + linoleic-carnitine [endoplasmic reticulum] ⇌ L-carnitine [endoplasmic reticulum] + linoleic-carnitine [cytosol]
   Genes: SLC22A5

88. HMR_2882, EC 2.3.1.7
   CoA + linoleic-carnitine ⇌ L-carnitine + linoleoyl-CoA  (endoplasmic reticulum)
   Genes: CRAT

89. HMR 2884 (HMR_2884)
   gamma-linolenoylcarnitine [endoplasmic reticulum] + L-carnitine [cytosol] ⇌ gamma-linolenoylcarnitine [cytosol] + L-carnitine [endoplasmic reticulum]
   Genes: SLC22A5

90. Carnitine O-Acetyltransferase (HMR_2886), EC 2.3.1.7
   CoA + gamma-linolenoylcarnitine ⇌ gamma-linolenoyl-CoA + L-carnitine  (endoplasmic reticulum)
   Genes: CRAT

91. HMR 2888 (HMR_2888)
   eicosatrienoylcarnitine [endoplasmic reticulum] + L-carnitine [cytosol] ⇌ eicosatrienoylcarnitine [cytosol] + L-carnitine [endoplasmic reticulum]
   Genes: SLC22A5

92. Carnitine O-Acetyltransferase (HMR_2890), EC 2.3.1.7
   CoA + eicosatrienoylcarnitine ⇌ dihomo-gamma-linolenoyl-CoA + L-carnitine  (endoplasmic reticulum)
   Genes: CRAT

93. HMR_2892
   arachidonyl-carnitine [endoplasmic reticulum] + L-carnitine [cytosol] ⇌ arachidonyl-carnitine [cytosol] + L-carnitine [endoplasmic reticulum]
   Genes: SLC22A5

94. HMR_2894, EC 2.3.1.7
   arachidonyl-carnitine + CoA ⇌ arachidonyl-CoA + L-carnitine  (endoplasmic reticulum)
   Genes: CRAT

95. HMR_2896
   L-carnitine [cytosol] + ocosatetraenoylcarnitine [endoplasmic reticulum] ⇌ L-carnitine [endoplasmic reticulum] + ocosatetraenoylcarnitine [cytosol]
   Genes: SLC22A5

96. HMR_2897, EC 2.3.1.7
   (7Z,10Z,13Z,16Z)-docosatetraenoyl-CoA + L-carnitine ⇌ CoA + ocosatetraenoylcarnitine  (endoplasmic reticulum)
   Genes: CRAT

97. HMR_2898
   (4Z,7Z,10Z,13Z,16Z)-docosapentaenoylcarnitine [cytosol] + L-carnitine [endoplasmic reticulum] ⇌ (4Z,7Z,10Z,13Z,16Z)-docosapentaenoylcarnitine [endoplasmic reticulum] + L-carnitine [cytosol]
   Genes: SLC22A5

98. HMR_2899, EC 2.3.1.7
   (4Z,7Z,10Z,13Z,16Z)-docosapentaenoyl-CoA + L-carnitine ⇌ (4Z,7Z,10Z,13Z,16Z)-docosapentaenoylcarnitine + CoA  (endoplasmic reticulum)
   Genes: CRAT

99. HMR_2900
   eicosadienoylcarnitine [endoplasmic reticulum] + L-carnitine [cytosol] ⇌ eicosadienoylcarnitine [cytosol] + L-carnitine [endoplasmic reticulum]
   Genes: SLC22A5

100. HMR_2901, EC 2.3.1.7
   (11Z,14Z)-eicosadienoyl-CoA + L-carnitine ⇌ CoA + eicosadienoylcarnitine  (endoplasmic reticulum)
   Genes: CRAT

101. HMR_2902
   (13Z,16Z)-docosadienoylcarnitine [cytosol] + L-carnitine [endoplasmic reticulum] ⇌ (13Z,16Z)-docosadienoylcarnitine [endoplasmic reticulum] + L-carnitine [cytosol]
   Genes: SLC22A5

102. HMR_2903, EC 2.3.1.7
   (13Z,16Z)-docosadienoyl-CoA + L-carnitine ⇌ (13Z,16Z)-docosadienoylcarnitine + CoA + H+  (endoplasmic reticulum)
   Genes: CRAT

103. HMR_2904
   10,13,16-docosatrienoylcarnitine [cytosol] + L-carnitine [endoplasmic reticulum] ⇌ 10,13,16-docosatrienoylcarnitine [endoplasmic reticulum] + L-carnitine [cytosol]
   Genes: SLC22A5

104. HMR_2905, EC 2.3.1.7
   10,13,16-docosatrienoyl-CoA + L-carnitine ⇌ 10,13,16-docosatrienoylcarnitine + CoA  (endoplasmic reticulum)
   Genes: CRAT

105. HMR_2906, EC 2.3.1.21
   CoA + tricosanoylcarnitine ⇌ L-carnitine + tricosanoyl-CoA  (cytosol)
   Genes: CPT1A or CPT1C or CPT1B

106. HMR_2907
   L-carnitine [cytosol] + tricosanoylcarnitine [endoplasmic reticulum] ⇌ L-carnitine [endoplasmic reticulum] + tricosanoylcarnitine [cytosol]
   Genes: SLC22A5

107. HMR_2908, EC 2.3.1.7
   CoA + tricosanoylcarnitine ⇌ L-carnitine + tricosanoyl-CoA  (endoplasmic reticulum)
   Genes: CRAT

108. HMR_2910
   L-carnitine [cytosol] + tetracosanoylcarnitine [endoplasmic reticulum] ⇌ L-carnitine [endoplasmic reticulum] + tetracosanoylcarnitine [cytosol]
   Genes: SLC22A5

109. HMR_2911, EC 2.3.1.7
   CoA + tetracosanoylcarnitine ⇌ L-carnitine + tetracosanoyl-CoA  (endoplasmic reticulum)
   Genes: CRAT

110. HMR_2913
   (15Z)-tetracosenoylcarnitine [cytosol] + L-carnitine [endoplasmic reticulum] ⇌ (15Z)-tetracosenoylcarnitine [endoplasmic reticulum] + L-carnitine [cytosol]
   Genes: SLC22A5

111. HMR_2914, EC 2.3.1.7
   (15Z)-tetracosenoyl-CoA + L-carnitine ⇌ (15Z)-tetracosenoylcarnitine + CoA  (endoplasmic reticulum)
   Genes: CRAT

112. HMR_2909, EC 2.3.1.21
   CoA + tetracosanoylcarnitine ⇌ L-carnitine + tetracosanoyl-CoA  (cytosol)
   Genes: CPT1A or CPT1C or CPT1B

113. HMR_2912, EC 2.3.1.21
   (15Z)-tetracosenoyl-CoA + L-carnitine ⇌ (15Z)-tetracosenoylcarnitine + CoA  (cytosol)
   Genes: CPT1A or CPT1C or CPT1B

114. HMR_2915, EC 2.3.1.21
   CoA + hexacosanoylcarnitine ⇌ hexacosanoyl-CoA + L-carnitine  (cytosol)
   Genes: CPT1A or CPT1C or CPT1B

115. HMR_2916
   hexacosanoylcarnitine [endoplasmic reticulum] + L-carnitine [cytosol] ⇌ hexacosanoylcarnitine [cytosol] + L-carnitine [endoplasmic reticulum]
   Genes: SLC22A5

116. HMR_2917, EC 2.3.1.7
   CoA + hexacosanoylcarnitine ⇌ hexacosanoyl-CoA + L-carnitine  (endoplasmic reticulum)
   Genes: CRAT

117. HMR_2919
   hexacosenoylcarnitine [endoplasmic reticulum] + L-carnitine [cytosol] ⇌ hexacosenoylcarnitine [cytosol] + L-carnitine [endoplasmic reticulum]
   Genes: SLC22A5

118. HMR_2918, EC 2.3.1.21
   CoA + hexacosenoylcarnitine ⇌ hexacosenoyl-CoA + L-carnitine  (cytosol)
   Genes: CPT1A or CPT1C or CPT1B

119. HMR_2921, EC 2.3.1.21
   (9Z,12Z,15Z,18Z,21Z)-tetracosapentaenoyl-CoA + L-carnitine ⇌ (9Z,12Z,15Z,18Z,21Z)-tetracosapentaenoylcarnitine + CoA  (cytosol)
   Genes: CPT1A or CPT1C or CPT1B

120. HMR_2922
   (9Z,12Z,15Z,18Z,21Z)-tetracosapentaenoylcarnitine [cytosol] + L-carnitine [endoplasmic reticulum] ⇌ (9Z,12Z,15Z,18Z,21Z)-tetracosapentaenoylcarnitine [endoplasmic reticulum] + L-carnitine [cytosol]
   Genes: SLC22A5

121. HMR_2923, EC 2.3.1.7
   (9Z,12Z,15Z,18Z,21Z)-tetracosapentaenoyl-CoA + L-carnitine ⇌ (9Z,12Z,15Z,18Z,21Z)-tetracosapentaenoylcarnitine + CoA  (endoplasmic reticulum)
   Genes: CRAT

122. HMR_2924, EC 2.3.1.21
   (9Z,12Z,15Z,18Z)-tetracosatetraenoyl-CoA + L-carnitine ⇌ (9Z,12Z,15Z,18Z)-tetracosatetraenoylcarnitine + CoA  (cytosol)
   Genes: CPT1A or CPT1C or CPT1B

123. HMR_2925
   (9Z,12Z,15Z,18Z)-tetracosatetraenoylcarnitine [cytosol] + L-carnitine [endoplasmic reticulum] ⇌ (9Z,12Z,15Z,18Z)-tetracosatetraenoylcarnitine [endoplasmic reticulum] + L-carnitine [cytosol]
   Genes: SLC22A5

124. HMR_2926, EC 2.3.1.7
   (9Z,12Z,15Z,18Z)-tetracosatetraenoyl-CoA + L-carnitine ⇌ (9Z,12Z,15Z,18Z)-tetracosatetraenoylcarnitine + CoA  (endoplasmic reticulum)
   Genes: CRAT

125. HMR_2927, EC 2.3.1.21
   (6Z,9Z,12Z,15Z,18Z)-tetracosapentaenoyl-CoA + L-carnitine ⇌ (6Z,9Z,12Z,15Z,18Z)-tetracosapentaenoylcarnitine + CoA  (cytosol)
   Genes: CPT1A or CPT1C or CPT1B

126. HMR_2928
   (6Z,9Z,12Z,15Z,18Z)-tetracosapentaenoylcarnitine [cytosol] + L-carnitine [endoplasmic reticulum] ⇌ (6Z,9Z,12Z,15Z,18Z)-tetracosapentaenoylcarnitine [endoplasmic reticulum] + L-carnitine [cytosol]
   Genes: SLC22A5

127. HMR_2929, EC 2.3.1.7
   (6Z,9Z,12Z,15Z,18Z)-tetracosapentaenoyl-CoA + L-carnitine ⇌ (6Z,9Z,12Z,15Z,18Z)-tetracosapentaenoylcarnitine + CoA  (endoplasmic reticulum)
   Genes: CRAT

128. HMR_2930, EC 2.3.1.21
   (6Z,9Z,12Z,15Z,18Z,21Z)-tetracosahexaenoyl-CoA + L-carnitine ⇌ (6Z,9Z,12Z,15Z,18Z,21Z)-tetracosahexaenoylcarnitine + CoA  (cytosol)
   Genes: CPT1A or CPT1C or CPT1B

129. HMR_2931
   (6Z,9Z,12Z,15Z,18Z,21Z)-tetracosahexaenoylcarnitine [cytosol] + L-carnitine [endoplasmic reticulum] ⇌ (6Z,9Z,12Z,15Z,18Z,21Z)-tetracosahexaenoylcarnitine [endoplasmic reticulum] + L-carnitine [cytosol]
   Genes: SLC22A5

130. HMR_2932, EC 2.3.1.7
   (6Z,9Z,12Z,15Z,18Z,21Z)-tetracosahexaenoyl-CoA + L-carnitine ⇌ (6Z,9Z,12Z,15Z,18Z,21Z)-tetracosahexaenoylcarnitine + CoA  (endoplasmic reticulum)
   Genes: CRAT

131. HMR_2920, EC 2.3.1.7
   CoA + hexacosenoylcarnitine ⇌ hexacosenoyl-CoA + L-carnitine  (endoplasmic reticulum)
   Genes: CRAT